Pathway: Amino sugar and nucleotide sugar metabolism - Klebsiella pneumoniae PMK1
KEGG pathway kpx00520
Organism: Klebsiella pneumoniae PMK1 (Prokaryotes > Bacteria > Enterobacteria > Klebsiella)
Genes are placed on KEGG's reference pathway by orthology. The organism may not use every step.
Class: Metabolism > Glycan biosynthesis and metabolism

[UDP-MurNAc biosynthesis, Fru-6P => UDP-MurNAc (module M00995, complete in this genome)]
1) D-Fructose 6-phosphate => D-Glucosamine 6-phosphate. L-Glutamine + D-Fructose 6-phosphate <=> L-Glutamate + D-Glucosamine 6-phosphate (R00768, EC 2.6.1.16). Catalysed by glutamine---fructose-6-phosphate transaminase (isomerizing): glmS_1 (PMK1_01633).
2) D-Glucosamine 6-phosphate <=> alpha-D-Glucosamine 1-phosphate. alpha-D-Glucosamine 1-phosphate <=> D-Glucosamine 6-phosphate (R02060, EC 5.4.2.10). Catalysed by phosphoglucosamine mutase: glmM (PMK1_01094).
3) alpha-D-Glucosamine 1-phosphate => N-Acetyl-alpha-D-glucosamine 1-phosphate. Acetyl-CoA + alpha-D-Glucosamine 1-phosphate <=> CoA + N-Acetyl-alpha-D-glucosamine 1-phosphate (R05332, EC 2.3.1.157). Catalysed by bifunctional UDP-N-acetylglucosamine pyrophosphorylase / glucosamine-1-phosphate N-acetyltransferase: glmU (PMK1_01634).
4) N-Acetyl-alpha-D-glucosamine 1-phosphate => UDP-N-acetyl-alpha-D-glucosamine. UTP + N-Acetyl-alpha-D-glucosamine 1-phosphate <=> Diphosphate + UDP-N-acetyl-alpha-D-glucosamine (R00416, EC 2.7.7.23). Catalysed by bifunctional UDP-N-acetylglucosamine pyrophosphorylase / glucosamine-1-phosphate N-acetyltransferase: glmU.
5) UDP-N-acetyl-alpha-D-glucosamine => UDP-N-acetyl-3-(1-carboxyvinyl)-D-glucosamine. Phosphoenolpyruvate + UDP-N-acetyl-alpha-D-glucosamine <=> UDP-N-acetyl-3-(1-carboxyvinyl)-D-glucosamine + Orthophosphate (R00660, EC 2.5.1.7). Catalysed by UDP-N-acetylglucosamine 1-carboxyvinyltransferase: murA (PMK1_01107).
6) UDP-N-acetyl-3-(1-carboxyvinyl)-D-glucosamine => UDP-N-acetylmuramate. UDP-N-acetylmuramate + NAD+ <=> UDP-N-acetyl-3-(1-carboxyvinyl)-D-glucosamine + NADH + H+ (R03191, EC 1.3.1.98). Catalysed by UDP-N-acetylmuramate dehydrogenase: murB (PMK1_01834). Alternatively: UDP-N-acetylmuramate + NADP+ <=> UDP-N-acetyl-3-(1-carboxyvinyl)-D-glucosamine + NADPH + H+ (R03192, EC 1.3.1.98). Catalysed by UDP-N-acetylmuramate dehydrogenase: murB.

[UDP-Glc biosynthesis, Glc => UDP-Glc (module M00549, complete in this genome)]
1) alpha-D-Glucose => alpha-D-Glucose 6-phosphate. ATP + alpha-D-Glucose <=> ADP + alpha-D-Glucose 6-phosphate (R01786, EC 2.7.1.2). Catalysed by glucokinase: glk (PMK1_00235).
2) alpha-D-Glucose 6-phosphate <=> D-Glucose 1-phosphate. D-Glucose 1-phosphate <=> alpha-D-Glucose 6-phosphate (R00959, EC 5.4.2.2). Catalysed by phosphoglucomutase: pgm (PMK1_03045).
3) D-Glucose 1-phosphate <=> UDP-glucose. UTP + D-Glucose 1-phosphate <=> Diphosphate + UDP-glucose (R00289, EC 2.7.7.9). Catalysed by UTP--glucose-1-phosphate uridylyltransferase: galF (PMK1_00007), galU (PMK1_04569).

[GDP-Man biosynthesis, Fru-6P => GDP-Man (module M01000, complete in this genome)]
1) D-Fructose 6-phosphate <=> D-Mannose 6-phosphate. D-Mannose 6-phosphate <=> D-Fructose 6-phosphate (R00772, EC 5.3.1.8). Catalysed by mannose-6-phosphate isomerase: manA (PMK1_03833).
2) D-Mannose 6-phosphate <=> D-Mannose 1-phosphate (R01818, EC 5.4.2.8). Catalysed by phosphomannomutase: algC (PMK1_04935).
3) D-Mannose 1-phosphate <=> GDP-mannose. GTP + D-Mannose 1-phosphate <=> Diphosphate + GDP-mannose (R00885, EC 2.7.7.13). Catalysed by mannose-1-phosphate guanylyltransferase: manC1 (PMK1_04936).

[UDP-Gal biosynthesis, Gal => UDP-Gal (module M00554, complete in this genome)]
1) alpha-D-Galactose => alpha-D-Galactose 1-phosphate. ATP + alpha-D-Galactose <=> ADP + alpha-D-Galactose 1-phosphate (R01092, EC 2.7.1.6). Catalysed by galactokinase: galK (PMK1_03097).
2) alpha-D-Galactose 1-phosphate <=> UDP-alpha-D-galactose. UDP-glucose + alpha-D-Galactose 1-phosphate <=> D-Glucose 1-phosphate + UDP-alpha-D-galactose (R00955, EC 2.7.7.12). Catalysed by UDPglucose--hexose-1-phosphate uridylyltransferase: galT (PMK1_03098).

[UDP-GlcA/GalA biosynthesis, UDP-Glc => UDP-GlcA => UDP-GalA (module M00999, complete in this genome)]
1) UDP-glucose => UDP-glucuronate. UDP-glucose + H2O + 2 NAD+ <=> UDP-glucuronate + 2 NADH + 2 H+ (R00286, EC 1.1.1.22). Catalysed by UDPglucose 6-dehydrogenase: ugd (PMK1_04934).
2) UDP-glucuronate <=> UDP-D-galacturonate (R01385, EC 5.1.3.6). Catalysed by UDP-glucuronate 4-epimerase: PMK1_04933.

[UDP-Galf biosynthesis, UDP-Glc => UDP-Galf (module M01004, complete in this genome)]
1) UDP-glucose <=> UDP-alpha-D-galactose (R00291, EC 5.1.3.2). Catalysed by UDP-glucose 4-epimerase: galE (PMK1_03099).
2) UDP-alpha-D-galactose <=> UDP-alpha-D-galactofuranose (R00505, EC 5.4.99.9). Catalysed by UDP-galactopyranose mutase: rfbD (PMK1_04929).

[Further reactions]
  1,6-Anhydro-N-acetyl-beta-muramate => N-Acetylmuramic acid 6-phosphate. ATP + 1,6-Anhydro-N-acetyl-beta-muramate + H2O <=> ADP + N-Acetylmuramic acid 6-phosphate (R12755, EC 2.7.1.170). Catalysed by anhydro-N-acetylmuramic acid kinase: anmK (PMK1_04320).
  N-Acetyl-D-glucosamine => N-Acetyl-D-glucosamine 6-phosphate. ATP + N-Acetyl-D-glucosamine <=> ADP + N-Acetyl-D-glucosamine 6-phosphate (R01201, EC 2.7.1.59). Catalysed by N-acetylglucosamine kinase: nagK (PMK1_03455).
  D-Glucosamine 6-phosphate => D-Fructose 6-phosphate. D-Glucosamine 6-phosphate + H2O <=> D-Fructose 6-phosphate + Ammonia (R00765, EC 3.5.99.6). Catalysed by glucosamine-6-phosphate deaminase: nagB_2 (PMK1_03033).
  UDP-N-acetyl-alpha-D-glucosamine <=> UDP-N-acetyl-D-mannosamine (R00420, EC 5.1.3.14). Catalysed by UDP-N-acetylglucosamine 2-epimerase (non-hydrolysing): wecB (PMK1_01773).
  Chitin => N-Acetyl-D-glucosamine. Chitin + H2O <=> N-Acetyl-D-glucosamine + Chitin (R01206, EC 3.2.1.14). Catalysed by chitinase: chiA1 (PMK1_03579).
  N-Acetyl-D-mannosamine 6-phosphate <=> N-Acetyl-D-glucosamine 6-phosphate. N-Acetyl-D-glucosamine 6-phosphate <=> N-Acetyl-D-mannosamine 6-phosphate (R02087, EC 5.1.3.9). Catalysed by N-acylglucosamine-6-phosphate 2-epimerase: nanE (PMK1_01134).
  N-Acetyl-D-glucosamine 6-phosphate => D-Glucosamine 6-phosphate. N-Acetyl-D-glucosamine 6-phosphate + H2O <=> D-Glucosamine 6-phosphate + Acetate (R02059, EC 3.5.1.25). Catalysed by N-acetylglucosamine-6-phosphate deacetylase: nagA (PMK1_03032).
  N-Acetyl-D-glucosamine => N-Acetyl-D-glucosamine 6-phosphate. Protein N(pi)-phospho-L-histidine + N-Acetyl-D-glucosamine <=> Protein histidine + N-Acetyl-D-glucosamine 6-phosphate (R05199, EC 2.7.1.193). Catalysed by sugar PTS system EIIA component: crr (PMK1_00261); N-acetylglucosamine PTS system EIICBA or EIICB component: ptsG_2 (PMK1_03034).
  Chitin => Chitobiose. Chitin + H2O <=> Chitobiose + Chitin (R02334, EC 3.2.1.14). Catalysed by chitinase: chiA1.
  Chitobiose => N-Acetyl-D-glucosamine. Chitobiose + H2O <=> 2 N-Acetyl-D-glucosamine (R00022, EC 3.2.1.52). Catalysed by beta-N-acetylhexosaminidase: nagZ (PMK1_03443).
  N-Acetylmuramic acid 6-phosphate <=> N-Acetyl-D-glucosamine 6-phosphate. (R)-Lactate + N-Acetyl-D-glucosamine 6-phosphate <=> N-Acetylmuramic acid 6-phosphate + H2O (R08555, EC 4.2.1.126). Catalysed by N-acetylmuramic acid 6-phosphate etherase: murQ_1 (PMK1_01548), murQ_2 (PMK1_03872).
  N-Acetylmuramate => N-Acetylmuramic acid 6-phosphate. N-Acetylmuramate + Protein N(pi)-phospho-L-histidine <=> N-Acetylmuramic acid 6-phosphate + Protein histidine (R08559, EC 2.7.1.192). Catalysed by sugar PTS system EIIA component: crr; N-acetylmuramic acid PTS system EIICB component: murP (PMK1_01549).
  alpha-D-Glucose 6-phosphate <=> beta-D-Fructose 6-phosphate (R02740, EC 5.3.1.9). Catalysed by glucose-6-phosphate isomerase: pgi (PMK1_01887).
  alpha-D-Glucose 6-phosphate <=> D-Fructose 6-phosphate (R13199, EC 5.3.1.9). Catalysed by glucose-6-phosphate isomerase: pgi.
  D-Glucose 1-phosphate <=> ADP-glucose. ATP + D-Glucose 1-phosphate <=> Diphosphate + ADP-glucose (R00948, EC 2.7.7.27). Catalysed by glucose-1-phosphate adenylyltransferase: glgC (PMK1_01299).
  D-Glucose 1-phosphate => dTDP-glucose. dTTP + D-Glucose 1-phosphate <=> Diphosphate + dTDP-glucose (R02328, EC 2.7.7.24). Catalysed by glucose-1-phosphate thymidylyltransferase: rmlA2 (PMK1_01776).
  1,4-beta-D-Xylan => D-Xylose. D-Xylose + 1,4-beta-D-Xylan <=> 1,4-beta-D-Xylan + H2O (R01433, EC 3.2.1.37). Catalysed by xylan 1,4-beta-xylosidase: xynB_2 (PMK1_02175).
  UDP-L-arabinose <=> UDP-L-arabinofuranose (R09009, EC 5.4.99.9). Catalysed by UDP-galactopyranose mutase: rfbD.
  D-Mannose => D-Mannose 6-phosphate. Protein N(pi)-phospho-L-histidine + D-Mannose <=> Protein histidine + D-Mannose 6-phosphate (R02630, EC 2.7.1.191). Catalysed by mannose PTS system EIIAB component: manX_2 (PMK1_04695); mannose PTS system EIIC component: manY (PMK1_04696); mannose PTS system EIID component: manZ_2 (PMK1_04697).
  D-Fructose => D-Fructose 6-phosphate. ATP + D-Fructose <=> ADP + D-Fructose 6-phosphate (R00760, EC 2.7.1.4). Catalysed by fructokinase: mak_1 (PMK1_00556), mak_2 (PMK1_02665), kdgK_2 (PMK1_02843).
  D-Glucose => alpha-D-Glucose 6-phosphate. Protein N(pi)-phospho-L-histidine + D-Glucose <=> Protein histidine + alpha-D-Glucose 6-phosphate (R02738, EC 2.7.1.199). Catalysed by sugar PTS system EIIA component: crr; glucose PTS system EIICB or EIICBA component: ptsG_3 (PMK1_03438); maltose/glucose PTS system EIICB component: malX (PMK1_03830).

[Modules complete in this genome]
  UDP-Glc biosynthesis, Glc => UDP-Glc (M00549)
  UDP-Gal biosynthesis, Gal => UDP-Gal (M00554)
  UDP-GlcNAc biosynthesis, prokaryotes, Fru-6P => UDP-GlcNAc (M00909)
  UDP-MurNAc biosynthesis, Fru-6P => UDP-MurNAc (M00995)
  UDP-GlcA/GalA biosynthesis, UDP-Glc => UDP-GlcA => UDP-GalA (M00999)
  UDP-Galf biosynthesis, UDP-Glc => UDP-Galf (M01004)
  GDP-Man biosynthesis, Fru-6P => GDP-Man (M01000)
